refData_noConstraints (opencobra/cobratoolbox): Chondroitin sulfate degradation
Organism: Homo sapiens
44 reactions and 10 genes.

1. chondroitin sulfate A proteoglycan protease, lysosome (endosome) (CSAPASEly)
   Water + chondroitin sulfate A (GalNAc4S-GlcA) proteoglycan → protein-linked serine residue (glycosaminoglycan attachment site) + chondroitin sulfate A (GalNAc4S-GlcA), free chain  (lysosome)
   Evidence: PMID 8993162
   Note: Note that this reaction occurs in the endosome during endocytosis, but has been compartmentalized as lysosomal. NCD

2. beta-N-acetylhexosaminidase A, lysosomal (NACHEXA1ly)
   2 Water + chondroitin sulfate A (GalNAc4S-GlcA), free chain → proton + N-acetyl-D-galactosamine + sulfate + chondroitin sulfate A (GalNAc4S-GlcA), degradation product 2  (lysosome)
   Genes: (HEXA) or (HEXA and HEXB)
   Evidence: PMID 10336991, 11707436, 12706724, 8993162
   Note: Note that this reaction is specific to beta-N-acetylhexosaminidase A and cannot be catalyzed by beta-N-acetylhexosaminidase B (or presumably beta-N-acetylhexosaminidase S). This is also a lumped reaction, representing the cleavage of GalNAc4S or GalNAc6S and N-acetylgalactosamine 4-sulfatase or 6-sulfatase. NCD

3. beta-glucuronidase, lysosomal (GLCAASE4ly), EC 3.2.1.31
   Water + chondroitin sulfate A (GalNAc4S-GlcA), degradation product 2 → D-glucuronate + chondroitin sulfate A (GalNAc4S-GlcA), degradation product 3  (lysosome)
   Genes: GUSB
   Evidence: PMID 3468507, 3924735, 3987656

4. N-acetylgalactosamine-4-sulfatase, lysosomal (S4TASE2ly), EC 3.1.6.12
   Water + chondroitin sulfate A (GalNAc4S-GlcA), degradation product 3 ⇌ proton + sulfate + chondroitin sulfate A (GalNAc4S-GlcA), degradation product 4  (lysosome)
   Genes: (ARSB) or (ARSB)
   Evidence: PMID 1968043, 2303452

5. beta-N-acetylhexosaminidase, lysosomal (NACHEX2ly), EC 3.2.1.52
   Water + chondroitin sulfate A (GalNAc4S-GlcA), degradation product 4 → N-acetyl-D-galactosamine + chondroitin sulfate A (GalNAc4S-GlcA), degradation product 5  (lysosome)
   Genes: (HEXA and HEXB) or (HEXA) or (HEXB)
   Evidence: PMID 10336991, 11707436, 12706724, 8993162

6. degradation of proteoglycan linkage region, lysosomal (LINKDEG2ly)
   4 Water + chondroitin sulfate A (GalNAc4S-GlcA), degradation product 5 → proton + sulfate + 2 D-Galactose + D-glucuronate + aldehydo-D-xylose  (lysosome)
   Evidence: PMID 8993162

7. N-acetylgalactosamine-4-sulfatase, lysosomal (S4TASE1ly), EC 3.1.6.12
   Water + chondroitin sulfate A (GalNAc4S-GlcA), free chain ⇌ proton + sulfate + chondroitin sulfate A (GalNAc4S-GlcA), degradation product 1  (lysosome)
   Genes: (ARSB) or (ARSB)
   Evidence: PMID 1968043, 2303452

8. beta-N-acetylhexosaminidase, lysosomal (NACHEX1ly), EC 3.2.1.52
   Water + chondroitin sulfate A (GalNAc4S-GlcA), degradation product 1 → N-acetyl-D-galactosamine + chondroitin sulfate A (GalNAc4S-GlcA), degradation product 2  (lysosome)
   Genes: (HEXA and HEXB) or (HEXA) or (HEXB)
   Evidence: PMID 10336991, 11707436, 12706724, 8993162

9. N-acetylgalactosamine-4-sulfatase, lysosomal (S4TASE3ly), EC 3.1.6.12
   Water + chondroitin sulfate B / dermatan sulfate (IdoA2S-GalNAc4S), free chain ⇌ proton + sulfate + chondroitin sulfate B / dermatan sulfate (IdoA2S-GalNAc4S), degradation product 1  (lysosome)
   Genes: (ARSB) or (ARSB)
   Evidence: PMID 1968043, 2303452

10. beta-N-acetylhexosaminidase, lysosomal (NACHEX3ly), EC 3.2.1.52
   Water + chondroitin sulfate B / dermatan sulfate (IdoA2S-GalNAc4S), degradation product 1 → N-acetyl-D-galactosamine + chondroitin sulfate B / dermatan sulfate (IdoA2S-GalNAc4S), degradation product 2  (lysosome)
   Genes: (HEXA) or (HEXA and HEXB) or (HEXB)
   Evidence: PMID 10336991, 11707436, 12706724, 8993162

11. iduronate-2-sulfatase, lysosomal (S2TASE3ly), EC 3.1.6.13
   Water + chondroitin sulfate B / dermatan sulfate (IdoA2S-GalNAc4S), degradation product 2 → proton + sulfate + chondroitin sulfate B / dermatan sulfate (IdoA2S-GalNAc4S), degradation product 3  (lysosome)
   Genes: (IDS) or (IDS)
   Evidence: PMID 2122463, 8244397, 8530090, 8993162

12. alpha-L-iduronidase, lysosomal (IDOAASE4ly), EC 3.2.1.76
   Water + chondroitin sulfate B / dermatan sulfate (IdoA2S-GalNAc4S), degradation product 3 → chondroitin sulfate A (GalNAc4S-GlcA), degradation product 3 + L-iduronate  (lysosome)
   Genes: IDUA
   Evidence: PMID 1946389, 2470345

13. N-acetylgalactosamine-4-sulfatase, lysosomal (S4TASE4ly), EC 3.1.6.12
   Water + chondroitin sulfate E (GalNAc4,6diS-GlcA), free chain ⇌ proton + sulfate + chondroitin sulfate E (GalNAc4,6diS-GlcA), degradation product 1  (lysosome)
   Genes: (ARSB) or (ARSB)
   Evidence: PMID 1968043, 2303452

14. N-acetylgalactosamine-6-sulfatase, lysosomal (S6TASE8ly), EC 3.1.6.4
   Water + chondroitin sulfate E (GalNAc4,6diS-GlcA), degradation product 1 ⇌ proton + sulfate + chondroitin sulfate E (GalNAc4,6diS-GlcA), degradation product 2  (lysosome)
   Genes: (CTSA) and (GLB1) and (GALNS) and (NEU1)
   Evidence: PMID 11550799, 1755850, 1794986, 1953646, 2111707, 3143362, 39554, 7213753, 7575473, 8985184, 9020182, 9054950

15. beta-N-acetylhexosaminidase, lysosomal (NACHEX8ly), EC 3.2.1.52
   Water + chondroitin sulfate E (GalNAc4,6diS-GlcA), degradation product 2 → N-acetyl-D-galactosamine + chondroitin sulfate E (GalNAc4,6diS-GlcA), degradation product 3  (lysosome)
   Genes: (HEXA and HEXB) or (HEXB) or (HEXA)
   Evidence: PMID 10336991, 11707436, 12706724, 8993162

16. beta-glucuronidase, lysosomal (GLCAASE7ly), EC 3.2.1.31
   Water + chondroitin sulfate E (GalNAc4,6diS-GlcA), degradation product 3 → D-glucuronate + chondroitin sulfate E (GalNAc4,6diS-GlcA), degradation product 4  (lysosome)
   Genes: GUSB
   Evidence: PMID 3468507, 3924735, 3987656

17. beta-N-acetylhexosaminidase A, lysosomal (NACHEXA8ly)
   3 Water + chondroitin sulfate E (GalNAc4,6diS-GlcA), degradation product 4 → 2 proton + N-acetyl-D-galactosamine + 2 sulfate + chondroitin sulfate E (GalNAc4,6diS-GlcA), degradation product 7  (lysosome)
   Genes: (HEXA) or (HEXA and HEXB)
   Evidence: PMID 10336991, 11707436, 12706724, 8993162
   Note: Note that this reaction is specific to beta-N-acetylhexosaminidase A and cannot be catalyzed by beta-N-acetylhexosaminidase B (or presumably beta-N-acetylhexosaminidase S). This is also a lumped reaction, representing the cleavage of GalNAc4S or GalNAc6S and N-acetylgalactosamine 4-sulfatase or 6-sulfatase. NCD

18. degradation of proteoglycan linkage region, lysosomal (LINKDEG4ly)
   5 Water + chondroitin sulfate E (GalNAc4,6diS-GlcA), degradation product 7 → 2 proton + 2 sulfate + 2 D-Galactose + D-glucuronate + aldehydo-D-xylose  (lysosome)
   Evidence: PMID 8993162

19. N-acetylgalactosamine-4-sulfatase, lysosomal (S4TASE5ly), EC 3.1.6.12
   Water + chondroitin sulfate E (GalNAc4,6diS-GlcA), degradation product 4 ⇌ proton + sulfate + chondroitin sulfate E (GalNAc4,6diS-GlcA), degradation product 5  (lysosome)
   Genes: (ARSB) or (ARSB)
   Evidence: PMID 1968043, 2303452

20. N-acetylgalactosamine-6-sulfatase, lysosomal (S6TASE9ly), EC 3.1.6.4
   Water + chondroitin sulfate E (GalNAc4,6diS-GlcA), degradation product 5 ⇌ proton + sulfate + chondroitin sulfate E (GalNAc4,6diS-GlcA), degradation product 6  (lysosome)
   Genes: (CTSA) and (GLB1) and (GALNS) and (NEU1)
   Evidence: PMID 11550799, 1755850, 1794986, 1953646, 2111707, 3143362, 39554, 7213753, 7575473, 8985184, 9020182, 9054950

21. beta-N-acetylhexosaminidase, lysosomal (NACHEX9ly), EC 3.2.1.52
   Water + chondroitin sulfate E (GalNAc4,6diS-GlcA), degradation product 6 → N-acetyl-D-galactosamine + chondroitin sulfate E (GalNAc4,6diS-GlcA), degradation product 7  (lysosome)
   Genes: (HEXA and HEXB) or (HEXB) or (HEXA)
   Evidence: PMID 10336991, 11707436, 12706724, 8993162

22. N-acetylgalactosamine-6-sulfatase, lysosomal (S6TASE4ly), EC 3.1.6.4
   Water + chondroitin sulfate C (GalNAc6S-GlcA), free chain ⇌ proton + sulfate + chondroitin sulfate C (GalNAc6S-GlcA), degradation product 1  (lysosome)
   Genes: (CTSA) and (GLB1) and (GALNS) and (NEU1)
   Evidence: PMID 11550799, 1755850, 1794986, 1953646, 2111707, 3143362, 39554, 7213753, 7575473, 8985184, 9020182, 9054950

23. beta-N-acetylhexosaminidase, lysosomal (NACHEX4ly), EC 3.2.1.52
   Water + chondroitin sulfate C (GalNAc6S-GlcA), degradation product 1 → N-acetyl-D-galactosamine + chondroitin sulfate C (GalNAc6S-GlcA), degradation product 2  (lysosome)
   Genes: (HEXA) or (HEXA and HEXB) or (HEXB)
   Evidence: PMID 10336991, 11707436, 12706724, 8993162

24. beta-glucuronidase, lysosomal (GLCAASE5ly), EC 3.2.1.31
   Water + chondroitin sulfate C (GalNAc6S-GlcA), degradation product 2 → D-glucuronate + chondroitin sulfate C (GalNAc6S-GlcA), degradation product 3  (lysosome)
   Genes: GUSB
   Evidence: PMID 3468507, 3924735, 3987656

25. beta-N-acetylhexosaminidase A, lysosomal (NACHEXA4ly)
   2 Water + chondroitin sulfate C (GalNAc6S-GlcA), degradation product 3 → proton + N-acetyl-D-galactosamine + sulfate + chondroitin sulfate C (GalNAc6S-GlcA), degradation product 5  (lysosome)
   Genes: (HEXA) or (HEXA and HEXB)
   Evidence: PMID 10336991, 11707436, 12706724, 8993162
   Note: Note that this reaction is specific to beta-N-acetylhexosaminidase A and cannot be catalyzed by beta-N-acetylhexosaminidase B (or presumably beta-N-acetylhexosaminidase S). This is also a lumped reaction, representing the cleavage of GalNAc4S or GalNAc6S and N-acetylgalactosamine 4-sulfatase or 6-sulfatase. NCD

26. degradation of proteoglycan linkage region, lysosomal (LINKDEG3ly)
   4 Water + chondroitin sulfate C (GalNAc6S-GlcA), degradation product 5 → proton + sulfate + 2 D-Galactose + D-glucuronate + aldehydo-D-xylose  (lysosome)
   Evidence: PMID 8993162

27. N-acetylgalactosamine-6-sulfatase, lysosomal (S6TASE5ly), EC 3.1.6.4
   Water + chondroitin sulfate C (GalNAc6S-GlcA), degradation product 3 ⇌ proton + sulfate + chondroitin sulfate C (GalNAc6S-GlcA), degradation product 4  (lysosome)
   Genes: (CTSA) and (GLB1) and (GALNS) and (NEU1)
   Evidence: PMID 11550799, 1755850, 1794986, 1953646, 2111707, 3143362, 39554, 7213753, 7575473, 8985184, 9020182, 9054950

28. beta-N-acetylhexosaminidase, lysosomal (NACHEX5ly), EC 3.2.1.52
   Water + chondroitin sulfate C (GalNAc6S-GlcA), degradation product 4 → N-acetyl-D-galactosamine + chondroitin sulfate C (GalNAc6S-GlcA), degradation product 5  (lysosome)
   Genes: (HEXA) or (HEXA and HEXB) or (HEXB)
   Evidence: PMID 10336991, 11707436, 12706724, 8993162

29. N-acetylgalactosamine-6-sulfatase, lysosomal (S6TASE6ly), EC 3.1.6.4
   Water + chondroitin sulfate D (GlcNAc6S-GlcA2S), free chain ⇌ proton + sulfate + chondroitin sulfate D (GlcNAc6S-GlcA2S), degradation product 1  (lysosome)
   Genes: (CTSA) and (GLB1) and (GALNS) and (NEU1)
   Evidence: PMID 11550799, 1755850, 1794986, 1953646, 2111707, 3143362, 39554, 7213753, 7575473, 8985184, 9020182, 9054950

30. beta-N-acetylhexosaminidase, lysosomal (NACHEX6ly), EC 3.2.1.52
   Water + chondroitin sulfate D (GlcNAc6S-GlcA2S), degradation product 1 → N-acetyl-D-galactosamine + chondroitin sulfate D (GlcNAc6S-GlcA2S), degradation product 2  (lysosome)
   Genes: (HEXA and HEXB) or (HEXB) or (HEXA)
   Evidence: PMID 10336991, 11707436, 12706724, 8993162

31. glucuronate-2-sulfatase, lysosomal (S2TASE4ly), EC 3.1.6.18
   Water + chondroitin sulfate D (GlcNAc6S-GlcA2S), degradation product 2 → proton + sulfate + chondroitin sulfate D (GlcNAc6S-GlcA2S), degradation product 3  (lysosome)
   Evidence: PMID 2497731, 4019466, 8993162

32. beta-glucuronidase, lysosomal (GLCAASE6ly), EC 3.2.1.31
   Water + chondroitin sulfate D (GlcNAc6S-GlcA2S), degradation product 3 → D-glucuronate + chondroitin sulfate D (GlcNAc6S-GlcA2S), degradation product 4  (lysosome)
   Genes: GUSB
   Evidence: PMID 3468507, 3924735, 3987656

33. beta-N-acetylhexosaminidase A, lysosomal (NACHEXA6ly)
   2 Water + chondroitin sulfate D (GlcNAc6S-GlcA2S), degradation product 4 → proton + N-acetyl-D-galactosamine + sulfate + chondroitin sulfate D (GlcNAc6S-GlcA2S), degradation product 6  (lysosome)
   Genes: (HEXA) or (HEXA and HEXB)
   Evidence: PMID 10336991, 11707436, 12706724, 8993162
   Note: Note that this reaction is specific to beta-N-acetylhexosaminidase A and cannot be catalyzed by beta-N-acetylhexosaminidase B (or presumably beta-N-acetylhexosaminidase S). This is also a lumped reaction, representing the cleavage of GalNAc4S or GalNAc6S and N-acetylgalactosamine 4-sulfatase or 6-sulfatase. NCD

34. glucuronate-2-sulfatase, lysosomal (S2TASE5ly), EC 3.1.6.18
   Water + chondroitin sulfate D (GlcNAc6S-GlcA2S), degradation product 6 → proton + sulfate + chondroitin sulfate C (GalNAc6S-GlcA), degradation product 5  (lysosome)
   Evidence: PMID 2497731, 4019466, 8993162

35. N-acetylgalactosamine-6-sulfatase, lysosomal (S6TASE7ly), EC 3.1.6.4
   Water + chondroitin sulfate D (GlcNAc6S-GlcA2S), degradation product 4 ⇌ proton + sulfate + chondroitin sulfate D (GlcNAc6S-GlcA2S), degradation product 5  (lysosome)
   Genes: (CTSA) and (GLB1) and (GALNS) and (NEU1)
   Evidence: PMID 11550799, 1755850, 1794986, 1953646, 2111707, 3143362, 39554, 7213753, 7575473, 8985184, 9020182, 9054950

36. beta-N-acetylhexosaminidase, lysosomal (NACHEX7ly), EC 3.2.1.52
   Water + chondroitin sulfate D (GlcNAc6S-GlcA2S), degradation product 5 → N-acetyl-D-galactosamine + chondroitin sulfate D (GlcNAc6S-GlcA2S), degradation product 6  (lysosome)
   Genes: (HEXA and HEXB) or (HEXB) or (HEXA)
   Evidence: PMID 10336991, 11707436, 12706724, 8993162

37. chondroitin sulfate B proteoglycan protease, lysosome (endosome) (CSBPASEly)
   Water + chondroitin sulfate B / dermatan sulfate (IdoA2S-GalNAc4S) proteoglycan → protein-linked serine residue (glycosaminoglycan attachment site) + chondroitin sulfate B / dermatan sulfate (IdoA2S-GalNAc4S), free chain  (lysosome)
   Evidence: PMID 8993162
   Note: Note that this reaction occurs in the endosome during endocytosis, but has been compartmentalized as lysosomal. NCD

38. beta-N-acetylhexosaminidase A, lysosomal (NACHEXA2ly)
   2 Water + chondroitin sulfate B / dermatan sulfate (IdoA2S-GalNAc4S), free chain → proton + N-acetyl-D-galactosamine + sulfate + chondroitin sulfate B / dermatan sulfate (IdoA2S-GalNAc4S), degradation product 2  (lysosome)
   Genes: (HEXA) or (HEXA and HEXB)
   Evidence: PMID 10336991, 11707436, 12706724, 8993162
   Note: Note that this reaction is specific to beta-N-acetylhexosaminidase A and cannot be catalyzed by beta-N-acetylhexosaminidase B (or presumably beta-N-acetylhexosaminidase S). This is also a lumped reaction, representing the cleavage of GalNAc4S or GalNAc6S and N-acetylgalactosamine 4-sulfatase or 6-sulfatase. NCD

39. chondroitin sulfate C proteoglycan protease, lysosome (endosome) (CSCPASEly)
   Water + chondroitin sulfate C (GalNAc6S-GlcA) proteoglycan → protein-linked serine residue (glycosaminoglycan attachment site) + chondroitin sulfate C (GalNAc6S-GlcA), free chain  (lysosome)
   Evidence: PMID 8993162
   Note: Note that this reaction occurs in the endosome during endocytosis, but has been compartmentalized as lysosomal. NCD

40. beta-N-acetylhexosaminidase A, lysosomal (NACHEXA3ly)
   2 Water + chondroitin sulfate C (GalNAc6S-GlcA), free chain → proton + N-acetyl-D-galactosamine + sulfate + chondroitin sulfate C (GalNAc6S-GlcA), degradation product 2  (lysosome)
   Genes: (HEXA) or (HEXA and HEXB)
   Evidence: PMID 10336991, 11707436, 12706724, 8993162
   Note: Note that this reaction is specific to beta-N-acetylhexosaminidase A and cannot be catalyzed by beta-N-acetylhexosaminidase B (or presumably beta-N-acetylhexosaminidase S). This is also a lumped reaction, representing the cleavage of GalNAc4S or GalNAc6S and N-acetylgalactosamine 4-sulfatase or 6-sulfatase. NCD

41. chondroitin sulfate D proteoglycan protease, lysosome (endosome) (CSDPASEly)
   Water + chondroitin sulfate D (GlcNAc6S-GlcA2S) proteoglycan → protein-linked serine residue (glycosaminoglycan attachment site) + chondroitin sulfate D (GlcNAc6S-GlcA2S), free chain  (lysosome)
   Evidence: PMID 8993162
   Note: Note that this reaction occurs in the endosome during endocytosis, but has been compartmentalized as lysosomal. NCD

42. beta-N-acetylhexosaminidase A, lysosomal (NACHEXA5ly)
   2 Water + chondroitin sulfate D (GlcNAc6S-GlcA2S), free chain → proton + N-acetyl-D-galactosamine + sulfate + chondroitin sulfate D (GlcNAc6S-GlcA2S), degradation product 2  (lysosome)
   Genes: (HEXA) or (HEXA and HEXB)
   Evidence: PMID 10336991, 11707436, 12706724, 8993162
   Note: Note that this reaction is specific to beta-N-acetylhexosaminidase A and cannot be catalyzed by beta-N-acetylhexosaminidase B (or presumably beta-N-acetylhexosaminidase S). This is also a lumped reaction, representing the cleavage of GalNAc4S or GalNAc6S and N-acetylgalactosamine 4-sulfatase or 6-sulfatase. NCD

43. chondroitin sulfate E proteoglycan protease, lysosome (endosome) (CSEPASEly)
   Water + chondroitin sulfate E (GalNAc4,6diS-GlcA) proteoglycan → protein-linked serine residue (glycosaminoglycan attachment site) + chondroitin sulfate E (GalNAc4,6diS-GlcA), free chain  (lysosome)
   Evidence: PMID 8993162
   Note: Note that this reaction occurs in the endosome during endocytosis, but has been compartmentalized as lysosomal. NCD

44. beta-N-acetylhexosaminidase A, lysosomal (NACHEXA7ly)
   3 Water + chondroitin sulfate E (GalNAc4,6diS-GlcA), free chain → 2 proton + N-acetyl-D-galactosamine + 2 sulfate + chondroitin sulfate E (GalNAc4,6diS-GlcA), degradation product 3  (lysosome)
   Genes: (HEXA) or (HEXA and HEXB)
   Evidence: PMID 10336991, 11707436, 12706724, 8993162
   Note: Note that this reaction is specific to beta-N-acetylhexosaminidase A and cannot be catalyzed by beta-N-acetylhexosaminidase B (or presumably beta-N-acetylhexosaminidase S). This is also a lumped reaction, representing the cleavage of GalNAc4S or GalNAc6S and N-acetylgalactosamine 4-sulfatase or 6-sulfatase. NCD

Genes: GUSB, IDUA, HEXA, HEXB, IDS, ARSB, CTSA, GLB1, GALNS, NEU1